AGORA2 Escherichia coli KTE235: genome-scale metabolic model of Escherichia coli KTE235 (version 2.01)
AGORA2 reconstructs the metabolism of human-associated microbes: drafts from KBase/ModelSEED refined with the DEMETER pipeline (Heinken et al. 2023, PMID 36658342).

The model has 3617 reactions, 3139 metabolites and 1420 genes. Metabolites by compartment: cytosol 2017, extracellular space 561, periplasm 561.

Subsystems (reactions, genes):
- Transport, periplasmatic: 1153, 0
- Exchange/demand reaction: 581, 114
- Glycerophospholipid metabolism: 207, 75
- Drug metabolism: 185, 4
- Fatty acid synthesis: 132, 14
- Nucleotide interconversion: 86, 73
- Arginine and proline metabolism: 46, 68
- Reactions with no subsystem: 41, 20
- Cell wall biosynthesis: 39, 37
- Glycolysis/gluconeogenesis: 36, 67
- Xenobiotics metabolism: 35, 43
- Pyruvate metabolism: 34, 68
- Valine, leucine, and isoleucine metabolism: 33, 38
- Phenylalanine metabolism: 33, 38
- Pentose and glucuronate interconversions: 31, 50
- Pentose phosphate pathway: 30, 42
- Methionine and cysteine metabolism: 30, 39
- Lipopolysaccharide biosynthesis: 30, 33
- Folate metabolism: 29, 33
- Fructose and mannose metabolism: 29, 60
- Ubiquinone and other terpenoid-quinone biosynthesis: 28, 18
- Citric acid cycle: 26, 40
- Starch and sucrose metabolism: 24, 32
- Flavonoid, isoflavonoid, and polyphenol metabolism: 23, 21
- Pyrimidine synthesis: 23, 21
- Vitamin B12 metabolism: 22, 18
- Lysine metabolism: 21, 24
- Glycine, serine, alanine, and threonine metabolism: 21, 37
- Fatty acid oxidation: 20, 23
- NAD metabolism: 20, 27
- Terpenoid backbone biosynthesis: 20, 16
- Biotin metabolism: 19, 12
- Propanoate metabolism: 18, 38
- Glyoxylate and dicarboxylate metabolism: 18, 40
- Tyrosine metabolism: 18, 32
- Tryptophan metabolism: 18, 29
- Aminosugar metabolism: 18, 33
- Peptide metabolism: 18, 10
- Purine catabolism: 17, 24
- Histidine metabolism: 17, 21
- Pyrimidine catabolism: 16, 20
- Miscellaneous: 16, 29
- Vitamin B2 metabolism: 16, 21
- Vitamin B6 metabolism: 15, 19
- Thiamine metabolism: 15, 22
- Galactose metabolism: 15, 21
- CoA synthesis: 13, 11
- Sulfur metabolism: 13, 20
- Purine synthesis: 13, 14
- Sphingolipid metabolism: 13, 8
- Alanine and aspartate metabolism: 13, 20
- Glutathione metabolism: 12, 22
- Glutamate metabolism: 12, 23
- Inositol phosphate metabolism: 11, 10
- Urea cycle: 9, 17
- Heme synthesis: 9, 12
- Ascorbate and aldarate metabolism: 8, 12
- Butanoate metabolism: 8, 9
- Beta-alanine metabolism: 8, 19
- N-glycan degradation: 8, 8
- Nucleotide sugar metabolism: 7, 16
- Nitrogen metabolism: 7, 6
- Aminobenzoate degradation: 6, 8
- Methane metabolism: 6, 7
- Bile acid metabolism: 6, 2
- Plant polysaccharide degradation: 6, 5
- Others: 6, 8
- O-glycan degradation: 5, 2
- Unassigned: 5, 8
- Benzoate degradation: 4, 4
- Nucleotide salvage pathway: 4, 6
- Phenylpropanoid biosynthesis: 4, 2
- Cholesterol metabolism: 4, 3
- Squalene and cholesterol synthesis: 4, 7
- Geraniol degradation: 4, 11
- Vitamin A metabolism: 4, 12
- Fluorobenzoate degradation: 3, 1
- Steroid metabolism: 3, 5
- Tetrahydrobiopterin metabolism: 3, 2
- Fatty acid biosynthesis: 3, 2
- Taurine and hypotaurine metabolism: 3, 7
- ROS detoxification: 3, 10
- Zeatin biosynthesis: 2, 2
- Toluene degradation: 2, 3
- Atrazine degradation: 2, 2
- Oxidative phosphorylation: 2, 3
- Biosynthesis of siderophore group nonribosomal peptides: 2, 3
- Polyketide sugar unit biosynthesis: 2, 2
- Primary amine metabolism: 2, 2
- Diterpenoid biosynthesis: 2, 1
- tRNA Charging: 2, 3
- Bile acid synthesis: 2, 10
- Histone phosphorylation: 2, 5
- Limonene and pinene degradation: 2, 3
- Naphthalene degradation: 2, 4
- CoA catabolism: 2, 3
- Isoquinoline alkaloid biosynthesis: 2, 2
- Selenoamino acid metabolism: 2, 4
- Carbon fixation pathways in prokaryotes: 1, 4
- Glycine, serine and threonine metabolism: 1, 1
- Transport, extracellular: 1, 0
- C5-branched dibasic acid metabolism: 1, 2
- Nicotine degradation: 1, 1
- Heparan sulfate degradation: 1, 1
- Inorganic ion metabolism: 1, 1
- Glycosphingolipid metabolism: 1, 2
- Arachidonic acid metabolism: 1, 2
- D-Arginine and D-ornithine metabolism: 1, 2
- Cyanoamino acid metabolism: 1, 4
- Lipoate metabolism: 1, 2
- Carbon fixation in photosynthetic organisms: 1, 1